Lysine metabolism in Mycobacterium abscessus subsp bolletii 50594
Subsystem of AGORA2 Mycobacterium abscessus subsp bolletii 50594, a genome-scale metabolic model of Mycobacterium abscessus subsp bolletii 50594, version 2.01. It holds 9 reactions and 10 genes.
Reactions are grouped by the subsystem they have in other AGORA2 strains.

1. 4-hydroxy-tetrahydrodipicolinate synthase
   L-Aspartate 4-semialdehyde + Pyruvate <=> 4-hydroxy-tetrahydrodipicolinate + Water + proton  (cytoplasm)
   Genes: 1303024.3.1099.peg or 1303024.3.3099.peg

2. 4-hydroxy-tetrahydrodipicolinate reductase
   4-hydroxy-tetrahydrodipicolinate + proton + Nicotinamide adenine dinucleotide - reduced <=> Water + Nicotinamide adenine dinucleotide + 2,3,4,5-Tetrahydrodipicolinate  (cytoplasm)
   Genes: 1303024.3.3110.peg

3. tetrahydrodipicolinate succinylase, EC 2.3.1.117
   Water + Succinyl-CoA + 2,3,4,5-Tetrahydrodipicolinate => Coenzyme A + N-Succinyl-2-L-amino-6-oxoheptanedioate  (cytoplasm)
   Genes: 1303024.3.1404.peg
   MetaNetX MNXR5036

4. succinyldiaminopimelate transaminase, EC 2.6.1.17
   2-Oxoglutarate + N-Succinyl-LL-2,6-diaminoheptanedioate <=> L-glutamate + N-Succinyl-2-L-amino-6-oxoheptanedioate  (cytoplasm)
   Genes: 1303024.3.1397_9.peg
   MetaNetX MNXR32377

5. Acetyl-L,L-diaminopimelate aminotransferase, EC 2.6.1.-
   2-Oxoglutarate + N6-Acetyl-LL-2,6-diaminoheptanedioate <=> N Acetyl L 2 amino 6 oxopimelate + L-glutamate  (cytoplasm)
   Genes: 1303024.3.4885.peg
   MetaNetX MNXR36038

6. N-acetyl-L,L-diaminopimelate deacetylase, EC 3.5.1.47
   Water + N6-Acetyl-LL-2,6-diaminoheptanedioate <=> LL-2,6-Diaminoheptanedioate + Acetate  (cytoplasm)
   Genes: 1303024.3.3056_17.peg
   MetaNetX MNXR6536

7. diaminopimelate epimerase, EC 5.1.1.7
   LL-2,6-Diaminoheptanedioate <=> meso-2,6-Diaminoheptanedioate  (cytoplasm)
   Genes: MASS_RS15235
   MetaNetX MNXR1432

8. lysine decarboxylase, EC 4.1.1.18
   proton + L-lysine => 1,5-Diaminopentane + Carbon dioxide  (cytoplasm)
   Genes: MASS_RS12635
   MetaNetX MNXR3346

9. succinyl-diaminopimelate desuccinylase, EC 3.5.1.18
   Water + N-Succinyl-LL-2,6-diaminoheptanedioate => LL-2,6-Diaminoheptanedioate + Succinate  (cytoplasm)
   Genes: 1303024.3.1405.peg
   MetaNetX MNXR4792